Automatically generated model for Zebrafish-Muscle-dko - Zebrafish-Muscle-dko (SimonLammmm/ad-pd-retinoid): Valine, leucine, and isoleucine metabolism
Organism: an organism or community that the file does not name
20 reactions.
The model file names no subsystems; reactions are grouped by the subsystem or pathway that their identifiers have in BiGG, VMH, KEGG or MetaCyc, so a group may be only a fragment of its pathway.

1. Propanoyl-CoA:carbon-dioxide ligase (ADP-forming) [mitochondria] (PPCOACm), EC 6.4.1.3
   ATP + Propanoyl-CoA + Bicarbonate -> ADP + Phosphate + (S)-Methylmalonyl-CoA  (mitochondrial matrix)

2. Methylmalonyl-CoA epimerase [mitochondria] (MMEm), EC 5.1.99.1
   (R)-Methylmalonyl-CoA <-> (S)-Methylmalonyl-CoA  (mitochondrial matrix)

3. 2-methylpropanoyl-CoA:(acceptor) 2,3-oxidoreductase [mitochondria] (ACOAD9m), EC 1.3.99.3, 1.3.8.1
   Flavin adenine dinucleotide oxidized + Isobutyryl-CoA -> Flavin adenine dinucleotide reduced + 2-Methylprop-2-enoyl-CoA  (mitochondrial matrix)

4. (S)-3-Hydroxyisobutyryl-CoA hydro-lyase [mitochondria] (ECOAH12m), EC 4.2.1.17
   H2O + 2-Methylprop-2-enoyl-CoA -> (S)-3-Hydroxyisobutyryl-CoA  (mitochondrial matrix)

5. (S)-3-Hydroxyisobutyryl-CoA hydrolase [mitochondria] (3HBCOAHLm), EC 3.1.2.4
   H2O + (S)-3-Hydroxyisobutyryl-CoA -> Coenzyme A + (S)-3-Hydroxyisobutyrate  (mitochondrial matrix)

6. 3-Oxopropanoate:NAD+ oxidoreductase (decarboxylating, CoA-acetylating) [mitochondria] (MMTSADm), EC 1.2.1.18
   Nicotinamide adenine dinucleotide + Coenzyme A + (S)-Methylmalonate semialdehyde -> Nicotinamide adenine dinucleotide - reduced + H+ + (R)-Methylmalonyl-CoA  (mitochondrial matrix)

7. (R)-Methylmalonyl-CoA CoA-carbonylmutase [mitochondria] (MMMm), EC 5.4.99.2
   (R)-Methylmalonyl-CoA <-> Succinyl-CoA  (mitochondrial matrix)

8. succinyl-CoA:acetoacetate CoA-transferase [mitochondria] (OCOAT1m), EC 2.8.3.5
   Succinyl-CoA + Acetoacetate <-> Succinate + Acetoacetyl-CoA  (mitochondrial matrix)

9. 3-Methylbutanoyl-CoA:(acceptor) 2,3-oxidoreductase [mitochondria] (ACOAD8m), EC 1.3.99.10, 1.3.99.3
   Flavin adenine dinucleotide oxidized + Isovaleryl-CoA -> Flavin adenine dinucleotide reduced + 3-Methylbut-2-enoyl-CoA  (mitochondrial matrix)

10. 3-Methylcrotonoyl-CoA:carbon-dioxide ligase (ADP-forming) [mitochondrial inner membrane] (MCCCrm), EC 6.4.1.4
   ATP + Bicarbonate + 3-Methylbut-2-enoyl-CoA -> ADP + Phosphate + 3-Methylglutaconyl-CoA  (mitochondrial matrix)

11. isopentenyl-diphosphate D-isomerase [cytosol] (THRD_L), EC 4.3.1.19
   L-Threonine -> Ammonia + 2-Oxobutanoate  (cytoplasm)

12. 2-oxoisovalerate dehydrogenase (acylating; 3-methyl-2-oxopentanoate), mitochondrial (OIVD3m), EC 1.2.1, 1.2.1.25
   Nicotinamide adenine dinucleotide + Coenzyme A + (S)-3-Methyl-2-oxopentanoate -> Nicotinamide adenine dinucleotide - reduced + CO2 + 2-Methylbutanoyl-CoA  (mitochondrial matrix)

13. (S)-2-methylbutanoyl-CoA:acceptor 2,3-oxidoreductase [mitochondria] (ACOAD10m), EC 1.3.99.3, 1.3.8.1
   Flavin adenine dinucleotide oxidized + 2-Methylbutanoyl-CoA -> Flavin adenine dinucleotide reduced + Trans-2-Methylbut-2-enoyl-CoA  (mitochondrial matrix)

14. (2S,3S)-3-Hydroxy-2-methylbutanoyl-CoA hydro-liase [mitochondria] (ECOAH9m), EC 4.2.1.17
   H2O + Trans-2-Methylbut-2-enoyl-CoA -> (S)-3-Hydroxy-2-methylbutyryl-CoA  (mitochondrial matrix)

15. (2S,3S)-3-hydroxy-2-methylbutanoyl-CoA:NAD+ oxidoreductase [mitochondria] (HACD9m), EC 1.1.1.35, 1.1.1.178
   Nicotinamide adenine dinucleotide + (S)-3-Hydroxy-2-methylbutyryl-CoA <-> Nicotinamide adenine dinucleotide - reduced + H+ + 2-Methyl-3-acetoacetyl-CoA  (mitochondrial matrix)

16. L-Leucine:2-oxoglutarate aminotransferase [cytosol] (LEUTA), EC 2.6.1.42
   2-Oxoglutarate + L-Leucine <-> L-Glutamate + 4-Methyl-2-oxopentanoate  (cytoplasm)

17. L-Valine:2-oxoglutarate aminotransferase [cytosol] (VALTA), EC 2.6.1.42
   2-Oxoglutarate + L-Valine <-> L-Glutamate + 3-Methyl-2-oxobutanoate  (cytoplasm)

18. L-Isoleucine:2-oxoglutarate aminotransferase [cytosol] (ILETA), EC 2.6.1.42
   L-Glutamate + (S)-3-Methyl-2-oxopentanoate <-> 2-Oxoglutarate + L-Isoleucine  (cytoplasm)

19. L-Leucine:2-oxoglutarate aminotransferase [mitochondria] (LEUTAm), EC 2.6.1.42
   2-Oxoglutarate + L-Leucine <-> L-Glutamate + 4-Methyl-2-oxopentanoate  (mitochondrial matrix)

20. L-Isoleucine:2-oxoglutarate aminotransferase [mitochondria] (ILETAm), EC 2.6.1.42
   L-Glutamate + (S)-3-Methyl-2-oxopentanoate <-> 2-Oxoglutarate + L-Isoleucine  (mitochondrial matrix)